Cardiolipin Biosynthesis CL(12:0/a-15:0/a-17:0/i-19:0) (PW193947)

Organism: Homo sapiens
Category: Metabolic

Reactions among these elements
1. Dihydroxyacetone phosphate + NADH => Glycerol 3-phosphate + NAD; catalyst: Glycerol-3-phosphate dehydrogenase [NAD(+)], cytoplasmic (GPD1)
2. Lauroyl-CoA + Glycerol 3-phosphate => Coenzyme A + LysoPA(12:0/0:0); catalyst: Glycerol-3-phosphate acyltransferase (GPAM), glycerol-3-phosphate acyltransferase

Proteins
Glycerol-3-phosphate dehydrogenase [NAD(+)], cytoplasmic (GPD1, P21695); 1-Acyl-sn-glycerol-3-phosphate acyltransferase epsilon (AGPAT5, Q9NUQ2); Phosphatidate cytidylyltransferase 2 (CDS2, O95674); CDP-diacylglycerol--glycerol-3-phosphate 3-phosphatidyltransferase, mitochondrial (PGS1, Q32NB8); Phosphatidylglycerophosphatase and protein-tyrosine phosphatase 1 (PTPMT1, Q8WUK0); Cardiolipin synthase (CRLS1, Q9UJA2); Glycerol-3-phosphate acyltransferase

Genes in the diagram
GPAM

Metabolites
Anteisopentadecanoyl-CoA; CDP-DG(a-17:0/i-19:0); Coenzyme A; Cytidine monophosphate; Cytidine triphosphate; Dihydroxyacetone phosphate; Glycerol 3-phosphate; Hydrogen Ion; Lauroyl-CoA; LysoPA(12:0/0:0); NAD; NADH; PG(16:0/16:0); Phosphate; Pyrophosphate; Water

Description
Cardiolipin (CL) is an important component of the inner mitochondrial membrane where it constitutes about 20% of the total lipid composition. It is essential for the optimal function of numerous enzymes that are involved in mitochondrial energy metabolism (Wikipedia). Cardiolipin biosynthesis occurs mainly in the mitochondria, but there also exists an alternative synthesis route for CDP-diacylglycerol that takes place in the endoplasmic reticulum. This second route may supplement this pathway. All membrane-localized enzymes are coloured dark green in the image. First, dihydroxyacetone phosphate (or glycerone phosphate) from glycolysis is used by the cytosolic enzyme glycerol-3-phosphate dehydrogenase [NAD(+)] to synthesize sn-glycerol 3-phosphate. Second, the mitochondrial outer membrane enzyme glycerol-3-phosphate acyltransferase esterifies an acyl-group to the sn-1 position of sn-glycerol 3-phosphate to form 1-acyl-sn-glycerol 3-phosphate (lysophosphatidic acid or LPA). Third, the enzyme 1-acyl-sn-glycerol-3-phosphate acyltransferase converts LPA into phosphatidic acid (PA or 1,2-diacyl-sn-glycerol 3-phosphate) by esterifying an acyl-group to the sn-2 position of the glycerol backbone. PA is then transferred to the inner mitochondrial membrane to continue cardiolipin synthesis. Fourth, magnesium-dependent phosphatidate cytidylyltransferase catalyzes the conversion of PA into CDP-diacylglycerol. Fifth, CDP-diacylglycerol--glycerol-3-phosphate 3-phosphatidyltransferase synthesizes phosphatidylglycerophosphate (PGP). Sixth, phosphatidylglycerophosphatase and protein-tyrosine phosphatase dephosphorylates PGP to form phosphatidylglycerol (PG). Last, cardiolipin synthase catalyzes the synthesis of cardiolipin by transferring a phosphatidyl group from a second CDP-diacylglycerol to PG. It requires a divalent metal cation cofactor.

References
PMID 16678169, PMID 21173190, PMID 22409430, PMID 16460752